Fatty acid elongation in Streptococcus sp. HSISS1
Subsystem of 1316410.3 (emmamglass/PATHGENN), a genome-scale metabolic model of Streptococcus sp. HSISS1. It holds 7 reactions and 1 gene.
The model file names no subsystems; reactions are grouped by the subsystem or pathway that their identifiers have in BiGG, VMH, KEGG or MetaCyc, so a group may be only a fragment of its pathway.
Identifiers like dex:HWD60_13890 are KEGG genes, often of other species, which seem to stand in for this genome's matching genes.

- (S)-Hydroxyoctanoyl-CoA ⇌ H2O + (2E)-Octenoyl-CoA in the cytosol. Enoyl-Coa Hydratase (C8:0) (EC 4.2.1.17, 4.2.1.74), encoded by dex:HWD60_13890.
- (S)-Hydroxyhexanoyl-CoA ⇌ H2O + (2E)-Hexenoyl-CoA in the cytosol. Enoyl-Coa Hydratase (C6:0) (EC 4.2.1.-, 4.2.1.17, 4.2.1.74), encoded by dex:HWD60_13890.
- (S)-3-Hydroxytetradecanoyl-CoA ⇌ H2O + (2E)-Tetradecenoyl-CoA in the cytosol. Enoyl-Coa Hydratase (C14:0) (EC 4.2.1.17, 4.2.1.74), encoded by dex:HWD60_13890.
- (S)-3-Hydroxydodecanoyl-CoA ⇌ H2O + (2E)-Dodecenoyl-CoA in the cytosol. Enoyl-Coa Hydratase (C12:0) (EC 4.2.1.17, 4.2.1.74), encoded by dex:HWD60_13890.
- (S)-Hydroxydecanoyl-CoA ⇌ H2O + (2E)-Decenoyl-CoA in the cytosol. Enoyl-Coa Hydratase (C10:0) (EC 4.2.1.17, 4.2.1.74), encoded by dex:HWD60_13890.
- (S)-3-Hydroxyacyl-CoA ⇌ trans-2-Enoyl-CoA + H2O in the cytosol. (3S)-3-Hydroxyacyl-CoA hydro-lyase (EC 4.2.1.-, 4.2.1.134, 4.2.1.17), encoded by dex:HWD60_13890.
- (S)-3-Hydroxyhexadecanoyl-CoA ⇌ H2O + (2E)-Hexadecenoyl-CoA in the cytosol. Enoyl-Coa Hydratase (C16:0) (EC 4.2.1.17, 4.2.1.74), encoded by dex:HWD60_13890.